Organism: Escherichia coli ED1a
Category: Metabolite Pathway / Metabolic
Propagated by homology from SMP0002094

Summary:
Thioredoxins are a class of proteins that are used in redox reactions, and are found in all living organisms. In humans, they respond to reactive oxygen species, while in plants they are important for growth, photosynthesis, flowering and seed formation. In E. coli, thioredoxins catalyze a number of redox reactions, and are important in stress response, as well as other functions. In this pathway, oxidized thioredoxin is reduced by thioredoxin reductase, in order to form reduced thioredoxin. This reaction also uses NADPH as a cofactor. Reduced thioredoxin then, as part of a redox reaction, acts as the oxidizing agent and converts an oxidized electron acceptor into a reduced electron acceptor. This then produces oxidized thioredoxin, which can be further reduced and reused in other redox reactions.

References:
PMID 3288628, PMID 8905232, PMID 9278503

Pathway: Thioredoxin Pathway (SMP0358839)